Cardiolipin Biosynthesis CL(i-12:0/a-13:0/i-24:0/i-16:0)[rac] (SMP0542356)

Organism: Bos taurus
Category: Metabolite Pathway / Metabolic
Propagated by homology from SMP0357463

Summary:
Cardiolipin (CL) is an important component of the inner mitochondrial membrane where it constitutes about 20% of the total lipid composition. It is essential for the optimal function of numerous enzymes that are involved in mitochondrial energy metabolism (Wikipedia). Cardiolipin biosynthesis occurs mainly in the mitochondria, but there also exists an alternative synthesis route for CDP-diacylglycerol that takes place in the endoplasmic reticulum. This second route may supplement this pathway. All membrane-localized enzymes are coloured dark green in the image. First, dihydroxyacetone phosphate (or glycerone phosphate) from glycolysis is used by the cytosolic enzyme glycerol-3-phosphate dehydrogenase [NAD(+)] to synthesize sn-glycerol 3-phosphate. Second, the mitochondrial outer membrane enzyme glycerol-3-phosphate acyltransferase esterifies an acyl-group to the sn-1 position of sn-glycerol 3-phosphate to form 1-acyl-sn-glycerol 3-phosphate (lysophosphatidic acid or LPA). Third, the enzyme 1-acyl-sn-glycerol-3-phosphate acyltransferase converts LPA into phosphatidic acid (PA or 1,2-diacyl-sn-glycerol 3-phosphate) by esterifying an acyl-group to the sn-2 position of the glycerol backbone. PA is then transferred to the inner mitochondrial membrane to continue cardiolipin synthesis. Fourth, magnesium-dependent phosphatidate cytidylyltransferase catalyzes the conversion of PA into CDP-diacylglycerol. Fifth, CDP-diacylglycerol--glycerol-3-phosphate 3-phosphatidyltransferase synthesizes phosphatidylglycerophosphate (PGP). Sixth, phosphatidylglycerophosphatase and protein-tyrosine phosphatase dephosphorylates PGP to form phosphatidylglycerol (PG). Last, cardiolipin synthase catalyzes the synthesis of cardiolipin by transferring a phosphatidyl group from a second CDP-diacylglycerol to PG. It requires a divalent metal cation cofactor.

Reactions among these elements:
1. Dihydroxyacetone phosphate + NADH => Glycerol 3-phosphate + NAD; catalyst: Glycerol-3-phosphate dehydrogenase [NAD(+)], cytoplasmic (GPD1)
2. Isododecanoyl-CoA + Glycerol 3-phosphate => Coenzyme A + LysoPA(i-12:0/0:0); catalyst: Glycerol-3-phosphate acyltransferase
3. LysoPA(i-12:0/0:0) + Anteisotridecanoyl-CoA => PA(i-12:0/a-13:0) + Coenzyme A; catalyst: 1-Acyl-sn-glycerol-3-phosphate acyltransferase epsilon
4. Cytidine triphosphate + PA(i-12:0/a-13:0) => Pyrophosphate + CDP-DG(i-12:0/a-13:0); catalyst: Phosphatidate cytidylyltransferase 2
5. CDP-DG(i-12:0/a-13:0) + Glycerol 3-phosphate => PGP(i-12:0/a-13:0) + Cytidine monophosphate; catalyst: CDP-diacylglycerol--glycerol-3-phosphate 3-phosphatidyltransferase, mitochondrial

Proteins:
Glycerol-3-phosphate dehydrogenase [NAD(+)], cytoplasmic (GPD1, Q5EA88); Glycerol-3-phosphate dehydrogenase [NAD(+)], cytoplasmic (GPD1, Q2HJE6); Phosphatidate cytidylyltransferase 2 (CDS2, A0JNC1); CDP-diacylglycerol--glycerol-3-phosphate 3-phosphatidyltransferase, mitochondrial (PGS1, Q2KJ28); Glycerol-3-phosphate acyltransferase; 1-Acyl-sn-glycerol-3-phosphate acyltransferase epsilon; Phosphatidylglycerophosphatase and protein-tyrosine phosphatase 1; Cardiolipin synthase

Genes in the diagram:
GPAM, AGPAT4, PTPMT1, CRLS1

Metabolites:
Anteisotridecanoyl-CoA; CDP-DG(i-12:0/a-13:0); CDP-DG(i-24:0/i-16:0); Coenzyme A; Cytidine monophosphate; Cytidine triphosphate; Dihydroxyacetone phosphate; Glycerol 3-phosphate; Hydrogen Ion; Isododecanoyl-CoA; LysoPA(i-12:0/0:0); NAD; NADH; PA(i-12:0/a-13:0); PG(16:0/16:0); PGP(i-12:0/a-13:0); Phosphate; Pyrophosphate; Water

References:
PMID 16305752, PMID 16276094, PMID 19393038